# Cardiolipin Biosynthesis CL(14:0/16:1(9Z)/22:5(7Z,10Z,13Z,16Z,19Z)/16:1(9Z)) (SMP0200277)

Organism: Homo sapiens
Category: Metabolite Pathway / Metabolic

## Reactions among these elements
1. Dihydroxyacetone phosphate + NADH => Glycerol 3-phosphate + NAD; catalysed by Glycerol-3-phosphate dehydrogenase [NAD(+)], cytoplasmic (GPD1)
2. CDP-DG(14:0/16:1(9Z)) + Glycerol 3-phosphate => PGP(14:0/16:1(9Z)) + Cytidine monophosphate; catalysed by CDP-diacylglycerol--glycerol-3-phosphate 3-phosphatidyltransferase, mitochondrial
3. Tetradecanoyl-CoA  + Glycerol 3-phosphate => Coenzyme A + LysoPA(14:0/0:0); catalysed by Glycerol-3-phosphate acyltransferase (GPAM), glycerol-3-phosphate acyltransferase
4. LysoPA(14:0/0:0) + Palmitoleyl-CoA => Coenzyme A + PA(14:0/16:1(9Z)); catalysed by 1-Acyl-sn-glycerol-3-phosphate acyltransferase epsilon

## Proteins
Glycerol-3-phosphate dehydrogenase [NAD(+)], cytoplasmic (GPD1, P21695); 1-Acyl-sn-glycerol-3-phosphate acyltransferase epsilon (AGPAT5, Q9NUQ2); Phosphatidate cytidylyltransferase 2 (CDS2, O95674); CDP-diacylglycerol--glycerol-3-phosphate 3-phosphatidyltransferase, mitochondrial (PGS1, Q32NB8); Phosphatidylglycerophosphatase and protein-tyrosine phosphatase 1 (PTPMT1, Q8WUK0); Cardiolipin synthase (CRLS1, Q9UJA2); Glycerol-3-phosphate acyltransferase

## Genes in the diagram
GPAM

## Metabolites
CDP-DG(14:0/16:1(9Z)); CDP-DG(22:5(7Z,10Z,13Z,16Z,19Z)/16:1(9Z)); Coenzyme A; Cytidine monophosphate; Cytidine triphosphate; Dihydroxyacetone phosphate; Glycerol 3-phosphate; Hydrogen Ion; LysoPA(14:0/0:0); NAD; NADH; PA(14:0/16:1(9Z)); Palmitoleyl-CoA; PG(16:0/16:0); PGP(14:0/16:1(9Z)); Phosphate; Pyrophosphate; Tetradecanoyl-CoA ; Water

## Summary
Cardiolipin (CL) is an important component of the inner mitochondrial membrane where it constitutes about 20% of the total lipid composition. It is essential for the optimal function of numerous enzymes that are involved in mitochondrial energy metabolism (Wikipedia). Cardiolipin biosynthesis occurs mainly in the mitochondria, but there also exists an alternative synthesis route for CDP-diacylglycerol that takes place in the endoplasmic reticulum. This second route may supplement this pathway. All membrane-localized enzymes are coloured dark green in the image. First, dihydroxyacetone phosphate (or glycerone phosphate) from glycolysis is used by the cytosolic enzyme glycerol-3-phosphate dehydrogenase [NAD(+)] to synthesize sn-glycerol 3-phosphate. Second, the mitochondrial outer membrane enzyme glycerol-3-phosphate acyltransferase esterifies an acyl-group to the sn-1 position of sn-glycerol 3-phosphate to form 1-acyl-sn-glycerol 3-phosphate (lysophosphatidic acid or LPA). Third, the enzyme 1-acyl-sn-glycerol-3-phosphate acyltransferase converts LPA into phosphatidic acid (PA or 1,2-diacyl-sn-glycerol 3-phosphate) by esterifying an acyl-group to the sn-2 position of the glycerol backbone. PA is then transferred to the inner mitochondrial membrane to continue cardiolipin synthesis. Fourth, magnesium-dependent phosphatidate cytidylyltransferase catalyzes the conversion of PA into CDP-diacylglycerol. Fifth, CDP-diacylglycerol--glycerol-3-phosphate 3-phosphatidyltransferase synthesizes phosphatidylglycerophosphate (PGP). Sixth, phosphatidylglycerophosphatase and protein-tyrosine phosphatase dephosphorylates PGP to form phosphatidylglycerol (PG). Last, cardiolipin synthase catalyzes the synthesis of cardiolipin by transferring a phosphatidyl group from a second CDP-diacylglycerol to PG. It requires a divalent metal cation cofactor.

## References
PMID 16678169, PMID 21173190, PMID 22409430, PMID 18238778, PMID 16460752, PMID 24549054, PMID 7772607, PMID 14702039, PMID 17974005